Squalene and cholesterol synthesis in Staphylococcus aureus M1093
Subsystem of AGORA2 Staphylococcus aureus M1093, a genome-scale metabolic model of Staphylococcus aureus M1093, version 2.01. It holds 5 reactions and 5 genes.

1. Hydroxymethylglutaryl CoA synthase, EC 2.3.3.10
   CoA + H+ + Hydroxymethylglutaryl-CoA <=> Acetoacetyl-CoA + Acetyl-CoA + H2O  (cytosol)
   Genes: U5O_RS14795

2. Mevalonate Kinase (ATP) Cytosol
   ATP + (R)-mevalonate => (R)-5-phosphonatomevalonate(3-) + ADP + H+  (cytosol)
   Genes: U5O_RS05475

3. Phosphomevalonate Kinase, Cytosol
   (R)-5-phosphonatomevalonate(3-) + ATP => (R)-5-Diphosphomevalonate + ADP  (cytosol)
   Genes: U5O_RS05485

4. Diphosphomevalonate Decarboxylase, Cytosol
   (R)-5-Diphosphomevalonate + ATP => ADP + CO2 + Isopentenyl diphosphate + phosphate  (cytosol)
   Genes: U5O_RS05480

5. Isopentenyl-Diphosphate D-Isomerase, EC 5.3.3.2
   Isopentenyl diphosphate <=> Dimethylallyl diphosphate  (cytosol)
   Genes: U5O_RS13815